Lactobacillus paracollinoides strain TMW 1.1979 (Tjmoutinho/Lactobacillus): Benzoate degradation
Organism: Secundilactobacillus paracollinoides
4 reactions and 6 genes.
The model file names no subsystems; reactions are grouped by the subsystem or pathway that their identifiers have in BiGG, VMH, KEGG or MetaCyc, so a group may be only a fragment of its pathway.

- NADP + (S)-3-Hydroxybutyryl-CoA <=> NADPH + H+ + Acetoacetyl-CoA in the cytosol. (S)-3-Hydroxybutanoyl-CoA:NADP+ oxidoreductase (EC 1.1.1.157), encoded by (240427_._19_._peg_._163 or 240427_._19_._peg_._201 or 240427_._19_._peg_._2987 or 240427_._19_._peg_._960) or (240427_._19_._peg_._163 or 240427_._19_._peg_._201 or 240427_._19_._peg_._2987 or 240427_._19_._peg_._960).
- H2O + 4-Carboxy-2-hydroxymuconate semialdehyde <=> Formate + H+ + 4-Methylene-2-oxoglutarate in the cytosol. rxn11610 (EC 3.7.1.-), encoded by 240427_._19_._peg_._1560.
- H+ + 4-Carboxymuconolactone => CO2 + 3-oxoadipate-enol-lactone in the cytosol. 4-Carboxymuconolactone carboxy-lyase (EC 4.1.1.44), encoded by 240427_._19_._peg_._540.
- 2 H2O + 6-Ketoxycyclohex-1-ene-1-carboxyl-CoA <=> H+ + 3-Hydroxypimelyl-CoA in the cytosol. rxn03873 (EC 3.7.1.-, 3.7.1.21), encoded by 240427_._19_._peg_._1560.

Genes: 240427_._19_._peg_._163, 240427_._19_._peg_._201, 240427_._19_._peg_._2987, 240427_._19_._peg_._960, 240427_._19_._peg_._1560, 240427_._19_._peg_._540